One subsystem of AGORA2 Staphylococcus aureus subsp aureus EMRSA16, a genome-scale metabolic model of Staphylococcus aureus subsp aureus EMRSA16, version 2.01: 9 reactions and 8 genes.

- Acetyl-CoA + Butanoyl-CoA <=> 3-Oxohexanoyl-CoA + Coenzyme A in the cytosol. acetyl-CoA C-acyltransferase (butanoyl-CoA) (r) (EC 2.3.1.16), encoded by (SIAG_RS06610 or SIAG_RS06005 or SIAG_RS07710) or (SIAG_RS06610 or SIAG_RS07710). MetaNetX MNXR343.
- Acetyl-CoA + Hexanoyl-CoA (n-C6:0CoA) <=> 3-Oxooctanoyl-CoA + Coenzyme A in the cytosol. acetyl-CoA C-acyltransferase (hexanoyl-CoA) (r) (EC 2.3.1.16), encoded by SIAG_RS06005 or SIAG_RS06610 or SIAG_RS07710. MetaNetX MNXR344.
- Acetyl-CoA + Octanoyl-CoA (n-C8:0CoA) <=> 3-Oxodecanoyl-CoA + Coenzyme A in the cytosol. acetyl-CoA C-acyltransferase (octanoyl-CoA) (r) (EC 2.3.1.16), encoded by SIAG_RS06610 or SIAG_RS06005 or SIAG_RS07710. MetaNetX MNXR345.
- Acetyl-CoA + Decanoyl-CoA (n-C10:0CoA) <=> 3-Oxododecanoyl-CoA + Coenzyme A in the cytosol. acetyl-CoA C-acyltransferase (decanoyl-CoA) (r) (EC 2.3.1.16), encoded by SIAG_RS06005 or SIAG_RS06610 or SIAG_RS07710. MetaNetX MNXR346.
- Acetyl-CoA + Dodecanoyl-CoA (n-C12:0CoA) <=> 3-Oxotetradecanoyl-CoA + Coenzyme A in the cytosol. acetyl-CoA C-acyltransferase (dodecanoyl-CoA) (r) (EC 2.3.1.16), encoded by SIAG_RS07710 or SIAG_RS06610 or SIAG_RS06005. MetaNetX MNXR347.
- Acetyl-CoA + Tetradecanoyl-CoA (n-C14:0CoA) <=> 3-oxopalmitoyl-CoA(4-) + Coenzyme A in the cytosol. acetyl-CoA C-acyltransferase (tetradecanoyl-CoA) (r) (EC 2.3.1.16), encoded by SIAG_RS06610 or SIAG_RS06005 or SIAG_RS07710. MetaNetX MNXR348.
- Acetyl-CoA + ATP + Bicarbonate => ADP + proton + Malonyl-CoA + hydrogenphosphate in the cytosol. Acetyl Coenzyme A Carboxylase (EC 6.4.1.2), encoded by SIAG_RS12845 or SIAG_RS12850. Rhea 11311; KEGG R00742; MetaNetX MNXR95219.
- acyl carrier protein + Malonyl-CoA <=> Coenzyme A + Malonyl-[acyl-carrier protein] in the cytosol. Malonyl Coenzyme A-Acp Transacylase (EC 2.3.1.85), encoded by SIAG_RS10600. MetaNetX MNXR35619.
- acyl carrier protein + Acetyl-CoA <=> Acetyl-ACP + Coenzyme A in the cytosol. Acetyl Coenzyme A Acp Transacylase (EC 2.3.1.38), encoded by SIAG_RS09390 and SIAG_RS09385. MetaNetX MNXR35617.

Genes: SIAG_RS06610, SIAG_RS06005, SIAG_RS07710, SIAG_RS12845, SIAG_RS12850, SIAG_RS09390, SIAG_RS09385, SIAG_RS10600

Subsystem: Fatty acid oxidation